# Phenylalanine, tyrosine and tryptophan biosynthesis - Chryseobacterium sp. C-71
KEGG pathway ctur00400
Organism: Chryseobacterium sp. C-71 (Prokaryotes > Bacteria > Bacteroidota > Chryseobacterium)
The steps and any description are KEGG's general ones. This genome's genes are matched to them by orthology.
Class: Metabolism > Amino acid metabolism

[Shikimate pathway, phosphoenolpyruvate + erythrose-4P => chorismate (module M00022, partly present)]
1) Phosphoenolpyruvate + D-Erythrose 4-phosphate => 2-Dehydro-3-deoxy-D-arabino-heptonate 7-phosphate. Reaction R01826. No gene is listed for this step.
2) 2-Dehydro-3-deoxy-D-arabino-heptonate 7-phosphate => 3-Dehydroquinate. 2-Dehydro-3-deoxy-D-arabino-heptonate 7-phosphate <=> 3-Dehydroquinate + Orthophosphate (R03083, EC 4.2.3.4). Catalysed by 3-dehydroquinate synthase: aroB (LNP04_01585).
3) 3-Dehydroquinate <=> 3-Dehydroshikimate. 3-Dehydroquinate <=> 3-Dehydroshikimate + H2O (R03084, EC 4.2.1.10). Catalysed by 3-dehydroquinate dehydratase II: LNP04_13080.
4) 3-Dehydroshikimate <=> Shikimate. Reaction R02413. No gene is listed for this step.
5) Shikimate => Shikimate 3-phosphate. ATP + Shikimate <=> ADP + Shikimate 3-phosphate (R02412, EC 2.7.1.71). Catalysed by shikimate kinase: LNP04_15350.
6) Shikimate 3-phosphate <=> 5-O-(1-Carboxyvinyl)-3-phosphoshikimate. Phosphoenolpyruvate + Shikimate 3-phosphate <=> Orthophosphate + 5-O-(1-Carboxyvinyl)-3-phosphoshikimate (R03460, EC 2.5.1.19). Catalysed by 3-phosphoshikimate 1-carboxyvinyltransferase: LNP04_09255.
7) 5-O-(1-Carboxyvinyl)-3-phosphoshikimate => Chorismate. 5-O-(1-Carboxyvinyl)-3-phosphoshikimate <=> Chorismate + Orthophosphate (R01714, EC 4.2.3.5). Catalysed by chorismate synthase: aroC (LNP04_07540).

[Tryptophan biosynthesis, chorismate => tryptophan (module M00023, partly present)]
1) Chorismate => Anthranilate. Chorismate + Ammonia <=> Anthranilate + Pyruvate + H2O (R00985, EC 4.1.3.27). Catalysed by anthranilate synthase component I: LNP04_19225; anthranilate synthase component II: LNP04_19220. Alternatively: Chorismate + L-Glutamine <=> Anthranilate + Pyruvate + L-Glutamate (R00986, EC 4.1.3.27). Catalysed by anthranilate synthase component I: LNP04_19225; anthranilate synthase component II: LNP04_19220.
2) Anthranilate <=> N-(5-Phospho-D-ribosyl)anthranilate. N-(5-Phospho-D-ribosyl)anthranilate + Diphosphate <=> Anthranilate + 5-Phospho-alpha-D-ribose 1-diphosphate (R01073, EC 2.4.2.18). Catalysed by anthranilate phosphoribosyltransferase: trpD (LNP04_19210).
3) N-(5-Phospho-D-ribosyl)anthranilate <=> 1-(2-Carboxyphenylamino)-1-deoxy-D-ribulose 5-phosphate. Reaction R03509. No gene is listed for this step.
4) 1-(2-Carboxyphenylamino)-1-deoxy-D-ribulose 5-phosphate <=> Indoleglycerol phosphate. 1-(2-Carboxyphenylamino)-1-deoxy-D-ribulose 5-phosphate <=> Indoleglycerol phosphate + CO2 + H2O (R03508, EC 4.1.1.48). Catalysed by indole-3-glycerol phosphate synthase: trpC (LNP04_19205).
5) Indoleglycerol phosphate <=> L-Tryptophan. L-Serine + Indoleglycerol phosphate <=> L-Tryptophan + D-Glyceraldehyde 3-phosphate + H2O (R02722, EC 4.2.1.20). Catalysed by tryptophan synthase alpha chain: trpA (LNP04_19185); tryptophan synthase beta chain: trpB (LNP04_19190).

[Phenylalanine biosynthesis, chorismate => phenylpyruvate => phenylalanine (module M00024, partly present)]
1) Chorismate <=> Prephenate (R01715, EC 5.4.99.5). Catalysed by chorismate mutase: LNP04_01320.
2) Prephenate => Phenylpyruvate. Prephenate <=> Phenylpyruvate + H2O + CO2 (R01373, EC 4.2.1.51). Catalysed by prephenate dehydratase: pheA (LNP04_00150).
3) Phenylpyruvate <=> L-Phenylalanine. L-Phenylalanine + 2-Oxoglutarate <=> Phenylpyruvate + L-Glutamate (R00694, EC 2.6.1.1, 2.6.1.9). Catalysed by aspartate aminotransferase: LNP04_01480, LNP04_14775, LNP04_02805; histidinol-phosphate aminotransferase: hisC (LNP04_02170).

[Tyrosine biosynthesis, chorismate => HPP => tyrosine (module M00025, partly present)]
1) Chorismate <=> Prephenate. Reaction R01715 (LNP04_01320), as in step 1 of module M00024.
2) Prephenate <=> 3-(4-Hydroxyphenyl)pyruvate. Prephenate + NAD+ <=> 3-(4-Hydroxyphenyl)pyruvate + CO2 + NADH + H+ (R01728, EC 1.3.1.12). Catalysed by prephenate dehydrogenase: LNP04_18475.
3) 3-(4-Hydroxyphenyl)pyruvate <=> L-Tyrosine. L-Tyrosine + 2-Oxoglutarate <=> 3-(4-Hydroxyphenyl)pyruvate + L-Glutamate (R00734, EC 2.6.1.1, 2.6.1.9). Catalysed by aspartate aminotransferase: LNP04_01480, LNP04_14775, LNP04_02805; histidinol-phosphate aminotransferase: hisC.

[Further reactions]
L-Arogenate => L-Phenylalanine. L-Arogenate <=> L-Phenylalanine + H2O + CO2 (R00691, EC 4.2.1.51). Catalysed by prephenate dehydratase: pheA.
Indoleglycerol phosphate <=> Indole. Indoleglycerol phosphate <=> Indole + D-Glyceraldehyde 3-phosphate (R02340, EC 4.2.1.20). Catalysed by tryptophan synthase alpha chain: trpA; tryptophan synthase beta chain: trpB.
Indole => L-Tryptophan. L-Serine + Indole <=> L-Tryptophan + H2O (R00674, EC 4.2.1.20). Catalysed by tryptophan synthase alpha chain: trpA; tryptophan synthase beta chain: trpB.
